Transport, solvent extrusion in an organism or community that the file does not name
Subsystem of SRR9275370.asm1 (Gibbons-Lab/2021_microbiome_course_data), a genome-scale metabolic model of an organism or community that the file does not name. It holds 4 reactions and 2 genes.
The model file names no subsystems; reactions are grouped by the subsystem or pathway that their identifiers have in BiGG, VMH, KEGG or MetaCyc, so a group may be only a fragment of its pathway.

1. Chloramphenicol extrusion via ABC system (CMtexabc)
   ATP [cytosol] + Chloramphenicol [cytosol] + H2O [cytosol] → ADP [cytosol] + Chloramphenicol [extracellular space] + H+ [cytosol] + Phosphate [cytosol]
   Genes: k141_34_57

2. Formaldehyde extrusion  pp (FALDtpp2)
   Formaldehyde [cytosol] + H+ [periplasm] → Formaldehyde [periplasm] + H+ [cytosol]
   Genes: k141_4_32

3. Indole 3 acetic acid export  periplasm (IND3ACtpp)
   H+ [periplasm] + Indole 3 acetate [cytosol] → H+ [cytosol] + Indole 3 acetate [periplasm]

4. Phenylethanol extrusiont via ABC system (PEALtabc)
   ATP [cytosol] + H2O [cytosol] + Phenylethyl alcohol [cytosol] → ADP [cytosol] + H+ [cytosol] + Phenylethyl alcohol [extracellular space] + Phosphate [cytosol]
   Genes: k141_34_57

Genes: k141_34_57, k141_4_32